Citric acid cycle in Enterococcus faecalis RM4679
Subsystem of AGORA2 Enterococcus faecalis RM4679, a genome-scale metabolic model of Enterococcus faecalis RM4679, version 2.01. It holds 4 reactions and 6 genes.

1. Citrate Lyase (CITL), EC 4.1.3.6
   Citrate => Acetate + Oxaloacetate  (cytosol)
   Genes: UCO_RS03980 or UCO_RS03975 or UCO_RS03985

2. Malate Dehydrogenase (MDH), EC 1.1.1.299, 1.1.1.37
   L-malate + Nicotinamide adenine dinucleotide <=> proton + Nicotinamide adenine dinucleotide - reduced + Oxaloacetate  (cytosol)
   Genes: 1158625.3.312_38.peg or 1158625.3.684_38.peg

3. fumarate reductase (FRD7), EC 1.3.99.1
   Fumarate + Ubiquinol-8 => Ubiquinone-8 + Succinate  (cytosol)

4. succinate dehydrogenase (SUCD1), EC 1.3.5.2
   Flavin adenine dinucleotide oxidized + Succinate <=> Flavin adenine dinucleotide reduced + Fumarate  (cytosol)
   Genes: UCO_RS16170